1710.44 (emmamglass/ProbioticsAndWomensHealth): Starch and sucrose metabolism
Organism: Cellulosimicrobium cellulans
18 reactions and 39 genes.
The model file names no subsystems; reactions are grouped by the subsystem or pathway that their identifiers have in BiGG, VMH, KEGG or MetaCyc, so a group may be only a fragment of its pathway.
Identifiers like ane:AN27039_2097 are KEGG genes, often of other species, which seem to stand in for this genome's matching genes.

- Maltose + H2O ⇌ 2 ALPHA-D-GLUCOSE in the cytosol. maltose glucohydrolase (EC 3.2.1.20), encoded by ane:AN27039_2097 or cet:B8281_10865 or cet:B8281_10840 or cet:B8281_08570 or sna:Snas_3307 or dco:SAMEA4475696_1400 or saca:FFV09_16835.
- H2O + Sucrose ⇌ FRUCTOSE + ALPHA-D-GLUCOSE in the cytosol. R06088 (EC 3.2.1.20, 3.2.1.26, 3.2.1.48), encoded by ane:AN27039_2097 or cet:B8281_10865 or cet:B8281_10840 or cet:B8281_08570 or sna:Snas_3307 or dco:SAMEA4475696_1400 or saca:FFV09_16835.
- Brachiose + H2O ⇌ beta-D-Glucose + ALPHA-D-GLUCOSE in the cytosol. Isomaltose 6-alpha-D-glucanohydrolase (EC 3.2.1.10), encoded by cet:B8281_09855.
- Glucose-1-phosphate + beta-D-Glucose → beta-Cellobiose + Phosphate in the cytosol. Cellobiose:Phosphate Alpha-D-Glucosyltransferase (EC 2.4.1.20), encoded by pkc:PKB_5472.
- CELB + H2O ⇌ 2 beta-D-Glucose in the cytosol. Cellobiose Glucohydrolase (EC 3.2.1.21), encoded by cet:B8281_09340 or cet:B8281_00265 or now:GBF35_11770 or cet:B8281_08645 or cmi:CMM_0299 or cai:Caci_3845 or lxy:O159_27230 or salh:HMF8227_00894 or noa:BKM31_32915 or cet:B8281_04070 or pfla:Pflav_048140.
- beta-D-Glucose 1-phosphate + ALPHA-D-GLUCOSE → Phosphate + TRHL in the cytosol. Alpha,Alpha-Trehalose:Orthophosphate Beta-D-Glucosyltransferase (EC 2.4.1.64), encoded by cet:B8281_05410 or cet:B8281_09515 or bcor:BCOR_0170.
- Trehalose 6-phosphate + H2O ⇌ TRHL + Phosphate in the cytosol. R06228 (EC 3.1.3.12), encoded by chm:B842_11040 or cet:B8281_07435.
- TRHL + Protein N-pros-phosphohistidine ⇌ Trehalose 6-phosphate + Protein histidine in the cytosol. rxn11965 (EC 2.7.1.69), encoded by cet:B8281_01890.
- UDP-glucose + 6-O-phosphonato-alpha-D-glucopyranose ⇌ UDP + Trehalose 6-phosphate in the cytosol. Udpglucose:D-Glucose-6-Phosphate 1-Alpha-D-Glucosyltransferase, Nucleus (EC 2.4.1.15), encoded by cceu:CBR64_03900.
- Maltose + Protein N-pros-phosphohistidine ⇌ maltose-6-phosphate + Protein histidine in the cytosol. Protein-N(pai)-phosphohistidine:sugar N(pai)-phosphotransferase (EC 2.7.1.69), encoded by cet:B8281_01890.
- Maltose ⇌ TRHL in the cytosol. Maltose alpha-D-glucosylmutase (EC 5.4.99.16), encoded by bsd:BLASA_4995 or cet:B8281_09430.
- ATP + FRUCTOSE ⇌ ADP + H+ + 6-O-phosphonato-beta-D-fructofuranose in the cytosol. Hexokinase (EC 2.7.1.1, 2.7.1.4), encoded by cet:B8281_16465.
- ATP + Maltose ⇌ 4-O-alpha-D-glucopyranosyl-1-O-phosphonato-alpha-D-glucopyranose + ADP + H+ in the cytosol. ATP:alpha-maltose 1-phosphotransferase (EC 2.7.1.175), encoded by cet:B8281_09425.
- D-Glucoside + H2O ⇌ ROH + D-Glucose in the cytosol. D-Glucoside glucohydrolase (EC 3.2.1.21), encoded by cet:B8281_09340 or cet:B8281_00265 or now:GBF35_11770 or cet:B8281_08645 or cmi:CMM_0299 or cai:Caci_3845 or lxy:O159_27230 or salh:HMF8227_00894 or noa:BKM31_32915 or cet:B8281_04070 or pfla:Pflav_048140.
- Amylose + Glucose-1-phosphate ⇌ Starch + Phosphate in the cytosol. 1,4-alpha-D-Glucan:orthophosphate alpha-D-glucosyltransferase (EC 2.4.1.1), encoded by cet:B8281_09440 or mlu:Mlut_11750 or let:O77CONTIG1_04657 or actc:CHIBA101_0107 or cet:B8281_15375.
- ATP + Glucose-1-phosphate → ADPglucose + PPi in the cytosol. Adenosine Diphosphate Glucose Pyrophosphorylase (EC 2.7.7.27), encoded by cet:B8281_11595.
- UDPglucuronate ⇌ UDPgalacturonate in the cytosol. UDP glucuronic epimerase (EC 5.1.3.6), encoded by deo:CAY53_10930.
- beta-D-Glucose 1-phosphate ⇌ beta-D-Glucose 6-phosphate in the cytosol. beta-D-Glucose 1-phosphate 1,6-phosphomutase (EC 5.4.2.6), encoded by tbh:Tbon_00840.

Genes: ane:AN27039_2097, cet:B8281_10865, cet:B8281_10840, cet:B8281_08570, sna:Snas_3307, dco:SAMEA4475696_1400, saca:FFV09_16835, cet:B8281_09425, pkc:PKB_5472, cet:B8281_09340, cet:B8281_00265, now:GBF35_11770, cet:B8281_08645, cmi:CMM_0299, cai:Caci_3845, lxy:O159_27230, salh:HMF8227_00894, noa:BKM31_32915, cet:B8281_04070, pfla:Pflav_048140, chm:B842_11040, cet:B8281_07435, cet:B8281_09855, cet:B8281_05410, cet:B8281_09515, bcor:BCOR_0170, cet:B8281_09440, mlu:Mlut_11750, let:O77CONTIG1_04657, actc:CHIBA101_0107, cet:B8281_15375, cet:B8281_16465, cet:B8281_01890, bsd:BLASA_4995, cet:B8281_09430, cceu:CBR64_03900, cet:B8281_11595, deo:CAY53_10930, tbh:Tbon_00840